One subsystem of AGORA2 Escherichia coli KTE146, a genome-scale metabolic model of Escherichia coli KTE146, version 2.01: 1150 reactions (part 3 of 6).

reaction | equation | compartment | EC | gene rule | PMID
Copper export via ATPase, periplasmatic | ATP [cytosol] + Cu2+ [cytosol] + H2O [cytosol] → ADP [cytosol] + Cu2+ [periplasm] + H+ [cytosol] + phosphate [cytosol] | several | - | - | -
cerivastatin-M1-glucuronide diffusion extracellular to periplasm | cerivastatin-M1-glucuronide [extracellular space] ⇌ cerivastatin-M1-glucuronide [periplasm] | several | - | - | -
Glucuronate transport in via proton symport cerivastatin-M1-glucuronide, periplasmatic | cerivastatin-M1-glucuronide [periplasm] + H+ [periplasm] → cerivastatin-M1-glucuronide [cytosol] + H+ [cytosol] | several | - | - | -
cerivastatin-M23-glucuronide diffusion extracellular to periplasm | cerivastatin-M23-glucuronide [extracellular space] ⇌ cerivastatin-M23-glucuronide [periplasm] | several | - | - | -
Glucuronate transport in via proton symport cerivastatin-M23-glucuronide, periplasmatic | cerivastatin-M23-glucuronide [periplasm] + H+ [periplasm] → cerivastatin-M23-glucuronide [cytosol] + H+ [cytosol] | several | - | - | -
Cyanate diffusion extracellular to periplasm | Cyanate [extracellular space] ⇌ Cyanate [periplasm] | several | - | - | -
Cyanate transport via proton symport, periplasmatic | Cyanate [periplasm] + H+ [periplasm] → Cyanate [cytosol] + H+ [cytosol] | several | - | - | -
Cytidine diffusion extracellular to periplasm | Cytidine [extracellular space] ⇌ Cytidine [periplasm] | several | - | - | -
Cytidine Transport in via Proton Symport, Reversible, periplasmatic | Cytidine [periplasm] + H+ [periplasm] ⇌ Cytidine [cytosol] + H+ [cytosol] | several | - | - | -
Clonazepam diffusion extracellular to periplasm | Clonazepam [extracellular space] ⇌ Clonazepam [periplasm] | several | - | - | -
Deaminated Amiodarone Glucuronide (M14) diffusion extracellular to periplasm | Deaminated Amiodarone Glucuronide (M14) [extracellular space] ⇌ Deaminated Amiodarone Glucuronide (M14) [periplasm] | several | - | - | -
Glucuronate transport in via proton symport Deaminated Amiodarone Glucuronide (M14), periplasmatic | Deaminated Amiodarone Glucuronide (M14) [periplasm] + H+ [periplasm] → Deaminated Amiodarone Glucuronide (M14) [cytosol] + H+ [cytosol] | several | - | - | -
beta-glucuronidase reaction product export Deaminated Amiodarone (M5), periplasmatic | Deaminated Amiodarone (M5) [cytosol] → Deaminated Amiodarone (M5) [periplasm] | several | - | - | -
Deaminated Amiodarone (M5) diffusion extracellular to periplasm | Deaminated Amiodarone (M5) [extracellular space] ⇌ Deaminated Amiodarone (M5) [periplasm] | several | - | - | -
2-deoxyadenosine diffusion extracellular to periplasm | 2-deoxyadenosine [extracellular space] ⇌ 2-deoxyadenosine [periplasm] | several | - | - | -
deoxyadenosine transport in via proton symport reversible, periplasmatic | 2-deoxyadenosine [periplasm] + H+ [periplasm] ⇌ 2-deoxyadenosine [cytosol] + H+ [cytosol] | several | - | - | -
Diclofenac Acyl Glucuronide diffusion extracellular to periplasm | Diclofenac Acyl Glucuronide [extracellular space] ⇌ Diclofenac Acyl Glucuronide [periplasm] | several | - | - | -
Glucuronate transport in via proton symport Diclofenac Acyl Glucuronide, periplasmatic | Diclofenac Acyl Glucuronide [periplasm] + H+ [periplasm] → Diclofenac Acyl Glucuronide [cytosol] + H+ [cytosol] | several | - | - | -
beta-glucuronidase reaction product export Diclofenac, periplasmatic | Diclofenac [cytosol] → Diclofenac [periplasm] | several | - | - | -
Diclofenac diffusion extracellular to periplasm | Diclofenac [extracellular space] ⇌ Diclofenac [periplasm] | several | - | - | -
deoxycholic acid diffusion extracellular to periplasm | deoxycholic acid [extracellular space] ⇌ deoxycholic acid [periplasm] | several | - | - | -
Deoxycytidine diffusion extracellular to periplasm | Deoxycytidine [extracellular space] ⇌ Deoxycytidine [periplasm] | several | - | - | -
deoxycytidine transport in via proton symport reversible, periplasmatic | Deoxycytidine [periplasm] + H+ [periplasm] ⇌ Deoxycytidine [cytosol] + H+ [cytosol] | several | - | - | -
Di-N-Desethylamiodarone Glucuronide Conjugate (DDEA_Glc)  diffusion extracellular to periplasm | Di-N-Desethylamiodarone Glucuronide Conjugate (DDEA_Glc) [extracellular space] ⇌ Di-N-Desethylamiodarone Glucuronide Conjugate (DDEA_Glc) [periplasm] | several | - | - | -
Glucuronate transport in via proton symport Di-N-Desethylamiodarone Glucuronide Conjugate (DDEA_Glc), periplasmatic | Di-N-Desethylamiodarone Glucuronide Conjugate (DDEA_Glc) [periplasm] + H+ [periplasm] → Di-N-Desethylamiodarone Glucuronide Conjugate (DDEA_Glc) [cytosol] + H+ [cytosol] | several | - | - | -
beta-glucuronidase reaction product export Di-N-Desethylamiodarone (DDEA), periplasmatic | Di-N-Desethylamiodarone (DDEA) [cytosol] → Di-N-Desethylamiodarone (DDEA) [periplasm] | several | - | - | -
Di-N-Desethylamiodarone (DDEA)  diffusion extracellular to periplasm | Di-N-Desethylamiodarone (DDEA) [extracellular space] ⇌ Di-N-Desethylamiodarone (DDEA) [periplasm] | several | - | - | -
Desmethylastemozole Glucuronide diffusion extracellular to periplasm | Desmethylastemozole Glucuronide [extracellular space] ⇌ Desmethylastemozole Glucuronide [periplasm] | several | - | - | -
Glucuronate transport in via proton symport Desmethylastemozole Glucuronide, periplasmatic | Desmethylastemozole Glucuronide [periplasm] + H+ [periplasm] → Desmethylastemozole Glucuronide [cytosol] + H+ [cytosol] | several | - | - | -
beta-glucuronidase reaction product export Desmethylastemizole, periplasmatic | Desmethylastemizole [cytosol] → Desmethylastemizole [periplasm] | several | - | - | -
Desmethylastemizole diffusion extracellular to periplasm | Desmethylastemizole [extracellular space] ⇌ Desmethylastemizole [periplasm] | several | - | - | -
Gemcitabine diffusion extracellular to periplasm | Gemcitabine [extracellular space] ⇌ Gemcitabine [periplasm] | several | - | - | -
Cytidine Deaminase (Gemcitabine), periplasmatic | Gemcitabine + H2O + H+ → 2,2-Difluorodeoxyuridine + Ammonium | periplasm | - | - | -
2,2-Difluorodeoxyuridine diffusion extracellular to periplasm | 2,2-Difluorodeoxyuridine [extracellular space] ⇌ 2,2-Difluorodeoxyuridine [periplasm] | several | - | - | -
glycochenodeoxycholate diffusion extracellular to periplasm | glycochenodeoxycholate [extracellular space] ⇌ glycochenodeoxycholate [periplasm] | several | - | - | -
Deoxyguanosine diffusion extracellular to periplasm | Deoxyguanosine [extracellular space] ⇌ Deoxyguanosine [periplasm] | several | - | - | -
deoxyguanosine transport in via proton symport, periplasmatic | Deoxyguanosine [periplasm] + H+ [periplasm] → Deoxyguanosine [cytosol] + H+ [cytosol] | several | - | - | -
5,6-Dihydro-5-fluorouracil diffusion extracellular to periplasm | 5,6-Dihydro-5-fluorouracil [extracellular space] ⇌ 5,6-Dihydro-5-fluorouracil [periplasm] | several | - | - | -
5,6-Dihydro 5-Fluoro Uracil Transport via Faciliated Diffusion, periplasmatic | 5,6-Dihydro-5-fluorouracil [periplasm] ⇌ 5,6-Dihydro-5-fluorouracil [cytosol] | several | - | - | -
2,3-dihydroxicinnamic acid diffusion extracellular to periplasm | 2,3-dihydroxicinnamic acid [extracellular space] ⇌ 2,3-dihydroxicinnamic acid [periplasm] | several | - | - | -
2,3-dihydroxicinnamic acid transport in via proton symport reversible, periplasmatic | 2,3-dihydroxicinnamic acid [periplasm] + H+ [periplasm] ⇌ 2,3-dihydroxicinnamic acid [cytosol] + H+ [cytosol] | several | - | - | -
3-(2,3-Dihydroxyphenyl)propanoate diffusion extracellular to periplasm | 3-(2,3-Dihydroxyphenyl)propanoate [extracellular space] ⇌ 3-(2,3-Dihydroxyphenyl)propanoate [periplasm] | several | - | - | -
3-(2,3-Dihydroxyphenyl)propanoate transport in via proton symport reversible, periplasmatic | 3-(2,3-Dihydroxyphenyl)propanoate [periplasm] + H+ [periplasm] ⇌ 3-(2,3-Dihydroxyphenyl)propanoate [cytosol] + H+ [cytosol] | several | - | - | -
Digoxin 16-Glucuronide diffusion extracellular to periplasm | Digoxin 16-Glucuronide [extracellular space] ⇌ Digoxin 16-Glucuronide [periplasm] | several | - | - | -
Glucuronate transport in via proton symport Digoxin 16-Glucuronide, periplasmatic | Digoxin 16-Glucuronide [periplasm] + H+ [periplasm] → Digoxin 16-Glucuronide [cytosol] + H+ [cytosol] | several | - | - | -
beta-glucuronidase reaction product export Digoxin, periplasmatic | Digoxin [cytosol] → Digoxin [periplasm] | several | - | - | -
Digoxin diffusion extracellular to periplasm | Digoxin [extracellular space] ⇌ Digoxin [periplasm] | several | - | - | -
Deoxyinosine diffusion extracellular to periplasm | Deoxyinosine [extracellular space] ⇌ Deoxyinosine [periplasm] | several | - | - | -
deoxyinosine transport in via proton symport, periplasmatic | Deoxyinosine [periplasm] + H+ [periplasm] → Deoxyinosine [cytosol] + H+ [cytosol] | several | - | - | -
Deleobuvir Glucuronide diffusion extracellular to periplasm | Deleobuvir Glucuronide [extracellular space] ⇌ Deleobuvir Glucuronide [periplasm] | several | - | - | -
Glucuronate transport in via proton symport Deleobuvir Glucuronide, periplasmatic | Deleobuvir Glucuronide [periplasm] + H+ [periplasm] → Deleobuvir Glucuronide [cytosol] + H+ [cytosol] | several | - | - | -
beta-glucuronidase reaction product export Deleobuvir, periplasmatic | Deleobuvir [cytosol] → Deleobuvir [periplasm] | several | - | - | -
Deleobuvir diffusion extracellular to periplasm | Deleobuvir [extracellular space] ⇌ Deleobuvir [periplasm] | several | - | - | -
Dimethylamine diffusion extracellular to periplasm | Dimethylamine [extracellular space] ⇌ Dimethylamine [periplasm] | several | - | - | -
Dimethylamine transport via proton symport, reversible, periplasmatic | Dimethylamine [periplasm] + H+ [periplasm] ⇌ Dimethylamine [cytosol] + H+ [cytosol] | several | - | - | -
Dimethyl sulfoxide diffusion extracellular to periplasm | Dimethyl sulfoxide [extracellular space] ⇌ Dimethyl sulfoxide [periplasm] | several | - | - | -
Dimethyl sulfide diffusion extracellular to periplasm | Dimethyl sulfide [extracellular space] ⇌ Dimethyl sulfide [periplasm] | several | - | - | -
beta-glucuronidase reaction product export 5-O-Desmethyl Donepezil, periplasmatic | 5-O-Desmethyl Donepezil [cytosol] → 5-O-Desmethyl Donepezil [periplasm] | several | - | - | -
5-O-Desmethyl Donepezil diffusion extracellular to periplasm | 5-O-Desmethyl Donepezil [extracellular space] ⇌ 5-O-Desmethyl Donepezil [periplasm] | several | - | - | -
beta-glucuronidase reaction product export 6-O-Desmethyldonepezil, periplasmatic | 6-O-Desmethyldonepezil [cytosol] → 6-O-Desmethyldonepezil [periplasm] | several | - | - | -
6-O-Desmethyldonepezil diffusion extracellular to periplasm | 6-O-Desmethyldonepezil [extracellular space] ⇌ 6-O-Desmethyldonepezil [periplasm] | several | - | - | -
Donepezil Metabolite M11 diffusion extracellular to periplasm | Donepezil Metabolite M11 [extracellular space] ⇌ Donepezil Metabolite M11 [periplasm] | several | - | - | -
Glucuronate transport in via proton symport Donepezil Metabolite M11, periplasmatic | Donepezil Metabolite M11 [periplasm] + H+ [periplasm] → Donepezil Metabolite M11 [cytosol] + H+ [cytosol] | several | - | - | -
Donepezil Metabolite M12 diffusion extracellular to periplasm | Donepezil Metabolite M12 [extracellular space] ⇌ Donepezil Metabolite M12 [periplasm] | several | - | - | -
Glucuronate transport in via proton symport Donepezil Metabolite M12, periplasmatic | Donepezil Metabolite M12 [periplasm] + H+ [periplasm] → Donepezil Metabolite M12 [cytosol] + H+ [cytosol] | several | - | - | -
Donepezil Metabolite M13 diffusion extracellular to periplasm | Donepezil Metabolite M13 [extracellular space] ⇌ Donepezil Metabolite M13 [periplasm] | several | - | - | -
Glucuronate transport in via proton symport Donepezil Metabolite M13, periplasmatic | Donepezil Metabolite M13 [periplasm] + H+ [periplasm] → Donepezil Metabolite M13 [cytosol] + H+ [cytosol] | several | - | - | -
Donepezil Metabolite M14 diffusion extracellular to periplasm | Donepezil Metabolite M14 [extracellular space] ⇌ Donepezil Metabolite M14 [periplasm] | several | - | - | -
Glucuronate transport in via proton symport Donepezil Metabolite M14, periplasmatic | Donepezil Metabolite M14 [periplasm] + H+ [periplasm] → Donepezil Metabolite M14 [cytosol] + H+ [cytosol] | several | - | - | -
beta-glucuronidase reaction product export Donepezil Metabolite M9, periplasmatic | Donepezil Metabolite M9 [cytosol] → Donepezil Metabolite M9 [periplasm] | several | - | - | -
Donepezil Metabolite M9 diffusion extracellular to periplasm | Donepezil Metabolite M9 [extracellular space] ⇌ Donepezil Metabolite M9 [periplasm] | several | - | - | -
Etravarine Dihydroxylated Glucuronide diffusion extracellular to periplasm | Etravarine Dihydroxylated Glucuronide [extracellular space] ⇌ Etravarine Dihydroxylated Glucuronide [periplasm] | several | - | - | -
Glucuronate transport in via proton symport Etravarine Dihydroxylated Glucuronide, periplasmatic | Etravarine Dihydroxylated Glucuronide [periplasm] + H+ [periplasm] → Etravarine Dihydroxylated Glucuronide [cytosol] + H+ [cytosol] | several | - | - | -
beta-glucuronidase reaction product export Etravarine Dihydroxylated (M4  M5  M6), periplasmatic | Etravarine Dihydroxylated (M4, M5, M6) [cytosol] → Etravarine Dihydroxylated (M4, M5, M6) [periplasm] | several | - | - | -
Etravarine Dihydroxylated (M4, M5, M6) diffusion extracellular to periplasm | Etravarine Dihydroxylated (M4, M5, M6) [extracellular space] ⇌ Etravarine Dihydroxylated (M4, M5, M6) [periplasm] | several | - | - | -
Dihydroxyvoriconazole Glucuronide diffusion extracellular to periplasm | Dihydroxyvoriconazole Glucuronide [extracellular space] ⇌ Dihydroxyvoriconazole Glucuronide [periplasm] | several | - | - | -
Glucuronate transport in via proton symport Dihydroxyvoriconazole Glucuronide, periplasmatic | Dihydroxyvoriconazole Glucuronide [periplasm] + H+ [periplasm] → Dihydroxyvoriconazole Glucuronide [cytosol] + H+ [cytosol] | several | - | - | -
beta-glucuronidase reaction product export Dihydroxyvoriconazole, periplasmatic | Dihydroxyvoriconazole [cytosol] → Dihydroxyvoriconazole [periplasm] | several | - | - | -
Dihydroxyvoriconazole diffusion extracellular to periplasm | Dihydroxyvoriconazole [extracellular space] ⇌ Dihydroxyvoriconazole [periplasm] | several | - | - | -
2-deoxy-D-ribose diffusion extracellular to periplasm | 2-deoxy-D-ribose [extracellular space] ⇌ 2-deoxy-D-ribose [periplasm] | several | - | - | -
Deoxyribose transport via ABC system, periplasmatic | ATP [cytosol] + 2-deoxy-D-ribose [periplasm] + H2O [cytosol] → ADP [cytosol] + 2-deoxy-D-ribose [cytosol] + H+ [cytosol] + phosphate [cytosol] | several | - | - | -
Deoxyuridine diffusion extracellular to periplasm | Deoxyuridine [extracellular space] ⇌ Deoxyuridine [periplasm] | several | - | - | -
deoxyuridine transport in via proton symport, periplasmatic | Deoxyuridine [periplasm] + H+ [periplasm] → Deoxyuridine [cytosol] + H+ [cytosol] | several | - | - | -
Dextrorphan O-Glucuronide diffusion extracellular to periplasm | Dextrorphan O-Glucuronide [extracellular space] ⇌ Dextrorphan O-Glucuronide [periplasm] | several | - | - | -
Glucuronate transport in via proton symport Dextrorphan O-Glucuronide, periplasmatic | Dextrorphan O-Glucuronide [periplasm] + H+ [periplasm] → Dextrorphan O-Glucuronide [cytosol] + H+ [cytosol] | several | - | - | -
beta-glucuronidase reaction product export Dextrorphan, periplasmatic | Dextrorphan [cytosol] → Dextrorphan [periplasm] | several | - | - | -
Dextrorphan diffusion extracellular to periplasm | Dextrorphan [extracellular space] ⇌ Dextrorphan [periplasm] | several | - | - | -
Efavirenz Glucuronide diffusion extracellular to periplasm | Efavirenz Glucuronide [extracellular space] ⇌ Efavirenz Glucuronide [periplasm] | several | - | - | -
Glucuronate transport in via proton symport Efavirenz Glucuronide, periplasmatic | Efavirenz Glucuronide [periplasm] + H+ [periplasm] → Efavirenz Glucuronide [cytosol] + H+ [cytosol] | several | - | - | -
beta-glucuronidase reaction product export Efavirenz, periplasmatic | Efavirenz [cytosol] → Efavirenz [periplasm] | several | - | - | -
Efavirenz diffusion extracellular to periplasm | Efavirenz [extracellular space] ⇌ Efavirenz [periplasm] | several | - | - | -
Eltrombopag Glucuronide (M2) diffusion extracellular to periplasm | Eltrombopag Glucuronide (M2) [extracellular space] ⇌ Eltrombopag Glucuronide (M2) [periplasm] | several | - | - | -
Glucuronate transport in via proton symport Eltrombopag Glucuronide (M2), periplasmatic | Eltrombopag Glucuronide (M2) [periplasm] + H+ [periplasm] → Eltrombopag Glucuronide (M2) [cytosol] + H+ [cytosol] | several | - | - | -
Eltrombopag M3 (Glucuronide Conjugate) diffusion extracellular to periplasm | Eltrombopag M3 (Glucuronide Conjugate) [extracellular space] ⇌ Eltrombopag M3 (Glucuronide Conjugate) [periplasm] | several | - | - | -
Glucuronate transport in via proton symport Eltrombopag M3 (Glucuronide Conjugate), periplasmatic | Eltrombopag M3 (Glucuronide Conjugate) [periplasm] + H+ [periplasm] → Eltrombopag M3 (Glucuronide Conjugate) [cytosol] + H+ [cytosol] | several | - | - | -
Eltrombopag M4 (Glucuronide Conjugate) diffusion extracellular to periplasm | Eltrombopag M4 (Glucuronide Conjugate) [extracellular space] ⇌ Eltrombopag M4 (Glucuronide Conjugate) [periplasm] | several | - | - | -
Glucuronate transport in via proton symport Eltrombopag M4 (Glucuronide Conjugate), periplasmatic | Eltrombopag M4 (Glucuronide Conjugate) [periplasm] + H+ [periplasm] → Eltrombopag M4 (Glucuronide Conjugate) [cytosol] + H+ [cytosol] | several | - | - | -
beta-glucuronidase reaction product export Eltrombopag, periplasmatic | Eltrombopag [cytosol] → Eltrombopag [periplasm] | several | - | - | -
Eltrombopag diffusion extracellular to periplasm | Eltrombopag [extracellular space] ⇌ Eltrombopag [periplasm] | several | - | - | -
17beta-estradiol 3-glucosiduronic acid diffusion extracellular to periplasm | 17beta-estradiol 3-glucosiduronic acid [extracellular space] ⇌ 17beta-estradiol 3-glucosiduronic acid [periplasm] | several | - | - | -
Glucuronate transport in via proton symport estradiol-17-glucuronide, periplasmatic | 17beta-estradiol 3-glucosiduronic acid [periplasm] + H+ [periplasm] → 17beta-estradiol 3-glucosiduronic acid [cytosol] + H+ [cytosol] | several | - | - | -
beta-glucuronidase reaction product export estradiol, periplasmatic | Estradiol c [cytosol] → Estradiol c [periplasm] | several | - | - | -
estradiol diffusion extracellular to periplasm | Estradiol c [extracellular space] ⇌ Estradiol c [periplasm] | several | - | - | -
16-Glucuronide-estriol diffusion extracellular to periplasm | 16-Glucuronide-estriol [extracellular space] ⇌ 16-Glucuronide-estriol [periplasm] | several | - | - | -
Glucuronate transport in via proton symport estriol-16-glucuronide, periplasmatic | 16-Glucuronide-estriol [periplasm] + H+ [periplasm] → 16-Glucuronide-estriol [cytosol] + H+ [cytosol] | several | - | - | -
beta-glucuronidase reaction product export estriol, periplasmatic | Estriol c [cytosol] → Estriol c [periplasm] | several | - | - | -
estriol diffusion extracellular to periplasm | Estriol c [extracellular space] ⇌ Estriol c [periplasm] | several | - | - | -
estrone 3-glucosiduronic acid diffusion extracellular to periplasm | estrone 3-glucosiduronic acid [extracellular space] ⇌ estrone 3-glucosiduronic acid [periplasm] | several | - | - | -
Glucuronate transport in via proton symport Estrone-3-glucuronide, periplasmatic | estrone 3-glucosiduronic acid [periplasm] + H+ [periplasm] → estrone 3-glucosiduronic acid [cytosol] + H+ [cytosol] | several | - | - | -
estrone diffusion extracellular to periplasm | Estrone cytosol [extracellular space] ⇌ Estrone cytosol [periplasm] | several | - | - | -
beta-glucuronidase reaction product export estrone, periplasmatic | Estrone cytosol [cytosol] → Estrone cytosol [periplasm] | several | - | - | -
etha[c] diffusion extracellular to periplasm | Ethanolamine [extracellular space] ⇌ Ethanolamine [periplasm] | several | - | - | -
Ethanolamine transport in via proton symport, periplasmatic | Ethanolamine [periplasm] + H+ [periplasm] → Ethanolamine [cytosol] + H+ [cytosol] | several | - | - | -
ethanesulfonate diffusion extracellular to periplasm | ethanesulfonate [extracellular space] ⇌ ethanesulfonate [periplasm] | several | - | - | -
ethanesulfonate transport via ABC system, periplasmatic | ATP [cytosol] + ethanesulfonate [periplasm] + H2O [cytosol] → ADP [cytosol] + ethanesulfonate [cytosol] + H+ [cytosol] + phosphate [cytosol] | several | - | - | -
ethanol diffusion extracellular to periplasm | Ethanol [extracellular space] ⇌ Ethanol [periplasm] | several | - | - | -
ethanol reversible transport via proton symport, periplasmatic | Ethanol [periplasm] + H+ [periplasm] ⇌ Ethanol [cytosol] + H+ [cytosol] | several | - | - | -
Ezetimibe Glucuronide diffusion extracellular to periplasm | Ezetimibe Glucuronide [extracellular space] ⇌ Ezetimibe Glucuronide [periplasm] | several | - | - | -
Glucuronate transport in via proton symport Ezetimibe Glucuronide, periplasmatic | Ezetimibe Glucuronide [periplasm] + H+ [periplasm] → Ezetimibe Glucuronide [cytosol] + H+ [cytosol] | several | - | - | -
beta-glucuronidase reaction product export Ezetimibe, periplasmatic | Ezetimibe [cytosol] → Ezetimibe [periplasm] | several | - | - | -
Ezetimibe diffusion extracellular to periplasm | Ezetimibe [extracellular space] ⇌ Ezetimibe [periplasm] | several | - | - | -
formaldehyde diffusion extracellular to periplasm | formaldehyde [extracellular space] ⇌ formaldehyde [periplasm] | several | - | - | -
Free Diffusion, periplasmatic | formaldehyde [periplasm] ⇌ formaldehyde [cytosol] | several | - | - | -
5-Fluorocytosine diffusion extracellular to periplasm | 5-Fluorocytosine [extracellular space] ⇌ 5-Fluorocytosine [periplasm] | several | - | - | -
5-fluorocytosine transport via Faciliated Diffusion, periplasmatic | 5-Fluorocytosine [periplasm] ⇌ 5-Fluorocytosine [cytosol] | several | - | - | -
Fe2+ diffusion extracellular to periplasm | Fe2+ [extracellular space] ⇌ Fe2+ [periplasm] | several | - | - | -
iron (II) transport via ABC system, periplasmatic | ATP [cytosol] + Fe2+ [periplasm] + H2O [cytosol] → ADP [cytosol] + Fe2+ [cytosol] + H+ [cytosol] + phosphate [cytosol] | several | - | - | -
Fe3+ diffusion extracellular to periplasm | Fe3+ [extracellular space] ⇌ Fe3+ [periplasm] | several | - | - | -
iron (III) transport via ABC system, periplasmatic | ATP [cytosol] + Fe3+ [periplasm] + H2O [cytosol] → ADP [cytosol] + Fe3+ [cytosol] + H+ [cytosol] + phosphate [cytosol] | several | 3.6.3.30 | - | -
iron III transport, periplasmatic | Fe3+ [periplasm] → Fe3+ [cytosol] | several | - | - | -
Ferrichrome diffusion extracellular to periplasm | Ferrichrome [extracellular space] ⇌ Ferrichrome [periplasm] | several | - | - | -
Ferrichrome transport via ABC module, periplasmatic | ATP [cytosol] + Ferrichrome [periplasm] + H2O [cytosol] → ADP [cytosol] + Ferrichrome [cytosol] + H+ [cytosol] + phosphate [cytosol] | several | 3.6.3.34 | - | -
Folate secretion, periplasmatic | Folate [cytosol] → Folate [periplasm] | several | - | - | -
Folate diffusion extracellular to periplasm | Folate [extracellular space] ⇌ Folate [periplasm] | several | - | - | -
Formate diffusion extracellular to periplasm | Formate [extracellular space] ⇌ Formate [periplasm] | several | - | - | -
formate transport in via proton symport, periplasmatic | Formate [periplasm] + H+ [periplasm] ⇌ Formate [cytosol] + H+ [cytosol] | several | - | - | -
D-Fructuronate diffusion extracellular to periplasm | D-Fructuronate [extracellular space] ⇌ D-Fructuronate [periplasm] | several | - | - | -
D-fructuronate transport via proton symport, reversible, periplasmatic | D-Fructuronate [periplasm] + H+ [periplasm] ⇌ D-Fructuronate [cytosol] + H+ [cytosol] | several | - | - | -
D-Fructose diffusion extracellular to periplasm | D-Fructose [extracellular space] ⇌ D-Fructose [periplasm] | several | - | - | -
D-fructose transport via PEP:Pyr PTS, periplasmatic | D-Fructose [periplasm] + Phosphoenolpyruvate [cytosol] → D-Fructose 1-phosphate [cytosol] + Pyruvate [cytosol] | several | - | - | -
L-Fucose 1-phosphate diffusion extracellular to periplasm | L-Fucose 1-phosphate [extracellular space] ⇌ L-Fucose 1-phosphate [periplasm] | several | - | - | -
Fucose 1-phosphate transport via phosphate antiport, periplasmatic | L-Fucose 1-phosphate [periplasm] + 2 phosphate [cytosol] ⇌ L-Fucose 1-phosphate [cytosol] + 2 phosphate [periplasm] | several | - | - | -
Fumarate diffusion extracellular to periplasm | Fumarate [extracellular space] ⇌ Fumarate [periplasm] | several | - | - | -
Fumarate transport via proton symport (2 H), periplasmatic | Fumarate [periplasm] + 2 H+ [periplasm] → Fumarate [cytosol] + 2 H+ [cytosol] | several | - | - | -
Fumarate transport via diffusion, periplasmatic | Fumarate [cytosol] ⇌ Fumarate [periplasm] | several | - | - | -
fumarate irreversible transport via symport, periplasmatic | Fumarate [periplasm] + H+ [periplasm] → Fumarate [cytosol] + H+ [cytosol] | several | - | - | -
fluvstatin-glucuronide diffusion extracellular to periplasm | fluvstatin-glucuronide [extracellular space] ⇌ fluvstatin-glucuronide [periplasm] | several | - | - | -
Glucuronate transport in via proton symport fluvstatin-glucuronide, periplasmatic | fluvstatin-glucuronide [periplasm] + H+ [periplasm] → fluvstatin-glucuronide [cytosol] + H+ [cytosol] | several | - | - | -
des-isopropyl-dihydro-fluvastatin-tetranor-glucuronide diffusion extracellular to periplasm | des-isopropyl-dihydro-fluvastatin-tetranor-glucuronide [extracellular space] ⇌ des-isopropyl-dihydro-fluvastatin-tetranor-glucuronide [periplasm] | several | - | - | -
Glucuronate transport in via proton symport des-isopropyl-dihydro-fluvastatin-tetranor-glucuronide, periplasmatic | des-isopropyl-dihydro-fluvastatin-tetranor-glucuronide [periplasm] + H+ [periplasm] → des-isopropyl-dihydro-fluvastatin-tetranor-glucuronide [cytosol] + H+ [cytosol] | several | - | - | -
beta-glucuronidase reaction product export des-isopropyl-dihydro-fluvastatin-tetranor, periplasmatic | des-isopropyl-dihydro-fluvastatin-tetranor [cytosol] → des-isopropyl-dihydro-fluvastatin-tetranor [periplasm] | several | - | - | -
des-isopropyl-dihydro-fluvastatin-tetranor diffusion extracellular to periplasm | des-isopropyl-dihydro-fluvastatin-tetranor [extracellular space] ⇌ des-isopropyl-dihydro-fluvastatin-tetranor [periplasm] | several | - | - | -
beta-glucuronidase reaction product export fluvastatin, periplasmatic | fluvastatin [cytosol] → fluvastatin [periplasm] | several | - | - | -
fluvastatin diffusion extracellular to periplasm | fluvastatin [extracellular space] ⇌ fluvastatin [periplasm] | several | - | - | -
D-Glucose 6-phosphate diffusion extracellular to periplasm | D-Glucose 6-phosphate [extracellular space] ⇌ D-Glucose 6-phosphate [periplasm] | several | - | - | -
Glucose-6-phosphate transport via phosphate antiport, periplasmatic | D-Glucose 6-phosphate [periplasm] + 2 phosphate [cytosol] → D-Glucose 6-phosphate [cytosol] + 2 phosphate [periplasm] | several | - | - | -
D-Galactonate diffusion extracellular to periplasm | D-Galactonate [extracellular space] ⇌ D-Galactonate [periplasm] | several | - | - | -
D-galactonate transport via proton symport, reversible, periplasmatic | D-Galactonate [periplasm] + H+ [periplasm] ⇌ D-Galactonate [cytosol] + H+ [cytosol] | several | - | - | -
D-Galactarate diffusion extracellular to periplasm | D-Galactarate [extracellular space] ⇌ D-Galactarate [periplasm] | several | - | - | -
galactarate transport in via proton symport, periplasmatic | D-Galactarate [periplasm] + H+ [periplasm] ⇌ D-Galactarate [cytosol] + H+ [cytosol] | several | - | - | -
galactitol diffusion extracellular to periplasm | galactitol [extracellular space] ⇌ galactitol [periplasm] | several | - | - | -
Galactitol transport via PEP:Pyr PTS, periplasmatic | galactitol [periplasm] + Phosphoenolpyruvate [cytosol] → Galactitol 1-phosphate [cytosol] + Pyruvate [cytosol] | several | - | - | -
galacturonate transport in via proton symport, periplasmatic | D-Galacturonate [cytosol] + H+ [cytosol] ⇌ D-Galacturonate [periplasm] + H+ [periplasm] | several | - | - | -
D-Galacturonate diffusion extracellular to periplasm | D-Galacturonate [extracellular space] ⇌ D-Galacturonate [periplasm] | several | - | - | -
D-Galactose diffusion extracellular to periplasm | D-Galactose [extracellular space] ⇌ D-Galactose [periplasm] | several | - | - | -
D-galactose transport via ABC system, periplasmatic | ATP [cytosol] + D-Galactose [periplasm] + H2O [cytosol] → ADP [cytosol] + D-Galactose [cytosol] + H+ [cytosol] + phosphate [cytosol] | several | 3.6.3.17 | - | -
Galactose Transport (Uniport), periplasmatic | D-Galactose [periplasm] ⇌ D-Galactose [cytosol] | several | - | - | -
D-Galactose Transport via Proton Symport, periplasmatic | D-Galactose [periplasm] + 2 H+ [periplasm] → D-Galactose [cytosol] + 2 H+ [cytosol] | several | - | - | -
D-Glucosamine diffusion extracellular to periplasm | D-Glucosamine [extracellular space] ⇌ D-Glucosamine [periplasm] | several | - | - | -
D-glucosamine transport via PEP:Pyr PTS, periplasmatic | D-Glucosamine [periplasm] + Phosphoenolpyruvate [cytosol] → D-Glucosamine 6-phosphate [cytosol] + Pyruvate [cytosol] | several | - | - | -
gamma-butyrobetaine transport, periplasmatic | gamma-butyrobetaine [cytosol] → gamma-butyrobetaine [periplasm] | several | - | - | -
Glycocholate diffusion extracellular to periplasm | glycocholate [extracellular space] ⇌ glycocholate [periplasm] | several | - | - | -
glucuronide-conjugate of 3-methoxy-acetaminophen diffusion extracellular to periplasm | glucuronide-conjugate of 3-methoxy-acetaminophen [extracellular space] ⇌ glucuronide-conjugate of 3-methoxy-acetaminophen [periplasm] | several | - | - | -
Glucuronate transport in via proton symport glucuronide-conjugate of 3-methoxy-acetaminophen, periplasmatic | glucuronide-conjugate of 3-methoxy-acetaminophen [periplasm] + H+ [periplasm] → glucuronide-conjugate of 3-methoxy-acetaminophen [cytosol] + H+ [cytosol] | several | - | - | -
D-gluconate diffusion extracellular to periplasm | D-gluconate [extracellular space] ⇌ D-gluconate [periplasm] | several | - | - | -
D-gluconate transport via proton symport, reversible, periplasmatic | D-gluconate [periplasm] + H+ [periplasm] ⇌ D-gluconate [cytosol] + H+ [cytosol] | several | - | - | -
D-glucarate(2-) diffusion extracellular to periplasm | D-glucarate(2-) [extracellular space] ⇌ D-glucarate(2-) [periplasm] | several | - | - | -
glucarate transport in via proton symport, periplasmatic | D-glucarate(2-) [periplasm] + H+ [periplasm] ⇌ D-glucarate(2-) [cytosol] + H+ [cytosol] | several | - | - | -
D-glucuronate diffusion extracellular to periplasm | D-glucuronate [extracellular space] ⇌ D-glucuronate [periplasm] | several | - | - | -
glucuronate transport in via proton symport, periplasmatic | D-glucuronate [periplasm] + H+ [periplasm] ⇌ D-glucuronate [cytosol] + H+ [cytosol] | several | - | - | -
D-glucose diffusion extracellular to periplasm | D-glucose [extracellular space] ⇌ D-glucose [periplasm] | several | - | - | -
D-glucose transport via ABC system, periplasmatic | ATP [cytosol] + D-glucose [periplasm] + H2O [cytosol] → ADP [cytosol] + D-glucose [cytosol] + H+ [cytosol] + phosphate [cytosol] | several | 3.6.3.17 | - | -
D-glucose transport via PEP:Pyr PTS, periplasmatic | D-glucose [periplasm] + Phosphoenolpyruvate [cytosol] → D-Glucose 6-phosphate [cytosol] + Pyruvate [cytosol] | several | - | - | -
L-glutamine diffusion extracellular to periplasm | L-glutamine [extracellular space] ⇌ L-glutamine [periplasm] | several | - | - | -
L-glutamine transport via ABC system, periplasmatic | ATP [cytosol] + L-glutamine [periplasm] + H2O [cytosol] → ADP [cytosol] + L-glutamine [cytosol] + H+ [cytosol] + phosphate [cytosol] | several | 3.6.3.21 | - | -
L-glutamine reversible transport via proton symport, periplasmatic | L-glutamine [periplasm] + H+ [periplasm] ⇌ L-glutamine [cytosol] + H+ [cytosol] | several | - | - | -
Galantamine Glucuronide diffusion extracellular to periplasm | Galantamine Glucuronide [extracellular space] ⇌ Galantamine Glucuronide [periplasm] | several | - | - | -
Glucuronate transport in via proton symport Galantamine Glucuronide, periplasmatic | Galantamine Glucuronide [periplasm] + H+ [periplasm] → Galantamine Glucuronide [cytosol] + H+ [cytosol] | several | - | - | -
beta-glucuronidase reaction product export Galantamine, periplasmatic | Galantamine [cytosol] → Galantamine [periplasm] | several | - | - | -
Galantamine diffusion extracellular to periplasm | Galantamine [extracellular space] ⇌ Galantamine [periplasm] | several | - | - | -
L-glutamate diffusion extracellular to periplasm | L-glutamate [extracellular space] ⇌ L-glutamate [periplasm] | several | - | - | -
L-glutamate transport via ABC system, periplasmatic | ATP [cytosol] + L-glutamate [periplasm] + H2O [cytosol] → ADP [cytosol] + L-glutamate [cytosol] + H+ [cytosol] + phosphate [cytosol] | several | 3.6.3.21 | - | -
L-glutamate transport in via proton symport, periplasmatic | L-glutamate [periplasm] + H+ [periplasm] → L-glutamate [cytosol] + H+ [cytosol] | several | - | - | -
Major Facilitator (Mfs) Tcdb:2.A.18.6.3, periplasmatic | L-glutamate [periplasm] + Sodium [periplasm] → L-glutamate [cytosol] + Sodium [cytosol] | several | - | - | -
Glycyl-L-asparagine diffusion extracellular to periplasm | Glycyl-L-asparagine [extracellular space] ⇌ Glycyl-L-asparagine [periplasm] | several | - | - | -
Glycyl-L-asparagine transport via ABC system, periplasmatic | ATP [cytosol] + Glycyl-L-asparagine [periplasm] + H2O [cytosol] → ADP [cytosol] + Glycyl-L-asparagine [cytosol] + H+ [cytosol] + phosphate [cytosol] | several | - | - | -
Glycyl-L-aspartate diffusion extracellular to periplasm | Glycyl-L-aspartate [extracellular space] ⇌ Glycyl-L-aspartate [periplasm] | several | - | - | -

Subsystem: Transport, periplasmatic